pl2_transposed_filled_constrained (YahyaFarooqi/AntiGEM): Nucleotide Salvage Pathway
Organism: Bacillus subtilis subsp. subtilis str. 168
25 reactions and 20 genes.
The model file names no subsystems; reactions are grouped by the subsystem or pathway that their identifiers have in BiGG, VMH, KEGG or MetaCyc, so a group may be only a fragment of its pathway.

reaction | equation | compartment | EC | gene rule | PMID
Adenosine kinase | Adenosine + ATP → ADP + AMP + H+ | cytosol | 2.7.1.74, 2.7.1.20 | dck | -
Adenylate kinase | AMP + ATP ⇌ 2 ADP | cytosol | 2.7.4.3 | adk | -
ATP:cytidine 5'-phosphotransferase | ATP + Cytidine → ADP + CMP + H+ | cytosol | 2.7.1.48, 2.7.1.213 | udk | -
Cytidylate kinase (CMP) | ATP + CMP ⇌ ADP + CDP | cytosol | 2.7.4.25, 2.7.4.14 | cmk | -
Nucleoside-diphosphate kinase (ATP:CDP) | ATP + CDP ⇌ ADP + CTP | cytosol | 2.7.4.6 | ndk | -
Ribonucleoside-diphosphate reductase (CDP) | CDP + Reduced thioredoxin → DCDP + H2O + Oxidized thioredoxin | cytosol | 1.17.4.1 | nrdE and nrdF and nrdI | -
Nucleoside-diphosphate kinase (ATP:dCDP) | ATP + DCDP ⇌ ADP + DCTP | cytosol | 2.7.4.6 | ndk | -
Deoxyguanylate kinase (dGMP:ATP) | ATP + DGMP ⇌ ADP + DGDP | cytosol | 2.7.4.13, 2.7.4.12, 2.7.4.8 | gmk | -
Nucleoside-diphosphate kinase (ATP:dGDP) | ATP + DGDP ⇌ ADP + DGTP | cytosol | 2.7.4.6 | ndk | -
Nucleoside-diphosphate kinase (ATP:GDP) | ATP + GDP ⇌ ADP + GTP | cytosol | 2.7.4.6 | ndk | -
Nucleoside-diphosphate kinase (ATP:UDP) | ATP + UDP ⇌ ADP + UTP | cytosol | 2.7.4.6 | ndk | -
Nicotinate-nucleotide adenylyltransferase | ATP + H+ + Nicotinate D-ribonucleotide ⇌ Deamino-NAD+ + Diphosphate | cytosol | 2.7.7.18, 2.7.7.1 | nadD | -
Ribonucleoside-diphosphate reductase (UDP) | Reduced thioredoxin + UDP → DUDP + H2O + Oxidized thioredoxin | cytosol | 1.17.4.1 | nrdE and nrdF and nrdI | -
Thymidylate synthase | DUMP + 5,10-Methylenetetrahydrofolate → 7,8-Dihydrofolate + DTMP | cytosol | 2.1.1.45 | thyA or thyB | -
DTMP kinase | ATP + DTMP ⇌ ADP + DTDP | cytosol | 2.7.4.13, 2.7.4.12, 2.7.4.9 | tmk | -
Nucleoside-diphosphate kinase (ATP:dTDP) | ATP + DTDP ⇌ ADP + DTTP | cytosol | 2.7.4.6 | ndk | -
5'-nucleotidase (dTMP) | DTMP + H2O → Phosphate + Thymidine | cytosol | 3.1.3.35, 3.1.3.89, 3.1.3.5 | yfkN | -
Thymidine phosphorylase | Phosphate + Thymidine ⇌ 2-Deoxy-D-ribose 1-phosphate + Thymine | cytosol | 2.4.2.4, 2.4.2.2 | pdp | -
Purine-nucleoside phosphorylase (Deoxyguanosine) | Deoxyguanosine + Phosphate ⇌ 2-Deoxy-D-ribose 1-phosphate + Guanine | cytosol | 2.4.2.1, 2.4.2.4 | deoD or pupG | -
Guanine phosphoribosyltransferase | Guanine + 5-Phospho-alpha-D-ribose 1-diphosphate ⇌ GMP + Diphosphate | cytosol | 2.4.2.8, 2.4.2.7, 2.4.2.22 | hprT | -
Guanylate kinase (GMP:ATP) | ATP + GMP ⇌ ADP + GDP | cytosol | 2.7.4.8 | gmk | -
Xanthine phosphoribosyltransferase | 5-Phospho-alpha-D-ribose 1-diphosphate + Xanthine → Diphosphate + Xanthosine 5'-phosphate | cytosol | 2.4.2.8, 2.4.2.22 | xpt | -
UMP kinase | ATP + UMP → ADP + UDP | cytosol | 2.7.4.4, 2.7.4.22, 2.7.4.14 | cmk or pyrH | -
Ribonucleoside-diphosphate reductase (ADP) | ADP + Reduced thioredoxin → DADP + H2O + Oxidized thioredoxin | cytosol | 1.17.4.1 | nrdE and nrdF and nrdI | -
Nucleoside-diphosphate kinase (ATP:dADP) | ATP + DADP ⇌ ADP + DATP | cytosol | 2.7.4.6 | ndk | -